Novobiocin biosynthesis in Yersinia pestis KIM10+
Subsystem of Path2Models BMID000000141802, a genome-scale metabolic model of Yersinia pestis KIM10+. It holds 2 reactions and 4 genes.
The model assigns no subsystems; reactions are grouped by the KEGG pathway of their KEGG reaction, so a group may be only a fragment of its pathway. Arrows are two-way because the pipeline did not curate directions.

reaction | equation | compartment | EC | gene rule | PMID
L-tyrosine:2-oxoglutarate aminotransferase | 2-oxoglutarate + L-tyrosine zwitterion ⇌ 3-(4-hydroxyphenyl)pyruvate + L-glutamate | intracellular | 2.6.1.1, 2.6.1.5, 2.6.1.57, 2.6.1.9 | y2760 or y2622 or y0579 | -
Prephenate:NAD+ oxidoreductase(decarboxylating) | prephenate + NAD(+) ⇌ NADH(2-) + CO(2) + 3-(4-hydroxyphenyl)pyruvate | intracellular | 1.3.1.12, 1.3.1.43, 1.3.1.52 | y0904 | -

Genes: y2760, y2622, y0579, y0904